A KEGG organism pathway
Organism: Capsicum annuum (peppers) (Eukaryotes > Plants > Eudicots > Nightshade family)
Genes are placed on KEGG's reference pathway by orthology. The organism may not use every step.

## Reaction sequence 1
(1) Nitrate => Nitrite. Nitrite + NAD+ + H2O <=> Nitrate + NADH + H+ (R00794, EC 1.7.1.1, 1.7.1.2). Catalysed by nitrate reductase (NAD(P)H): 107867964. Alternatively: Nitrite + NADP+ + H2O <=> Nitrate + NADPH + H+ (R00796, EC 1.7.1.2, 1.7.1.3). Catalysed by nitrate reductase (NAD(P)H): 107867964.
(2) Nitrite => Ammonia. Ammonia + 2 H2O + 6 Oxidized ferredoxin <=> Nitrite + 6 Reduced ferredoxin + 6 H+ (R00790, EC 1.7.7.1). Catalysed by ferredoxin-nitrite reductase: 107840295, 107853280, 107858928.

This pathway is Nitrogen cycle - Capsicum annuum (peppers).
KEGG pathway cann01310
Class: Pathway map

## Modules complete in this genome
* Assimilatory nitrate reduction, nitrate => ammonia (M00531)
